Fatty acid elongation in Corynebacterium marinum DSM 44953
Subsystem of KBase model GCF_000835165.1, a genome-scale metabolic model of Corynebacterium marinum DSM 44953. It holds 11 reactions and 7 genes.
The model file names no subsystems; reactions are grouped by the subsystem or pathway that their identifiers have in BiGG, VMH, KEGG or MetaCyc, so a group may be only a fragment of its pathway.

1. Hexanoyl-CoA:acetyl-CoA C-acyltransferase (rxn03248_c0), EC 2.3.1.16
   Acetyl-CoA + Hexanoyl-CoA ⇌ CoA + 3-Oxooctanoyl-CoA  (cytosol)
   Genes: B840_RS12015 and B840_RS09470
   KEGG R04747

2. (S)-Hydroxydecanoyl-CoA hydro-lyase (rxn03245_c0), EC 4.2.1.17, 4.2.1.74
   (S)-Hydroxydecanoyl-CoA ⇌ H2O + (2E)-Decenoyl-CoA  (cytosol)
   Genes: B840_RS02535 and B840_RS12010 and B840_RS12020 and B840_RS06605
   KEGG R04744

3. (S)-3-Hydroxydodecanoyl-CoA hydro-lyase (rxn02911_c0), EC 4.2.1.17, 4.2.1.74
   (S)-3-Hydroxydodecanoyl-CoA ⇌ H2O + (2E)-Dodecenoyl-CoA  (cytosol)
   Genes: B840_RS02535 and B840_RS12010 and B840_RS12020 and B840_RS06605
   KEGG R04170

4. (S)-3-Hydroxyhexadecanoyl-CoA hydro-lyase (rxn03240_c0), EC 4.2.1.17, 4.2.1.74
   (S)-3-Hydroxyhexadecanoyl-CoA ⇌ H2O + (2E)-Hexadecenoyl-CoA  (cytosol)
   Genes: B840_RS02535 and B840_RS12010 and B840_RS12020 and B840_RS06605
   KEGG R04738

5. Octanoyl-CoA:acetyl-CoA C-acyltransferase (rxn02680_c0), EC 2.3.1.16
   Acetyl-CoA + Octanoyl-CoA ⇌ CoA + 3-Oxodecanoyl-CoA  (cytosol)
   Genes: B840_RS12015 and B840_RS09470
   KEGG R03778

6. myristoyl-CoA:acetylCoA C-myristoyltransferase (rxn02804_c0), EC 2.3.1.155, 2.3.1.16
   Acetyl-CoA + Myristoyl-CoA ⇌ CoA + 3-Oxopalmitoyl-CoA  (cytosol)
   Genes: B840_RS12015 and B840_RS09470
   KEGG R03991

7. (S)-Hydroxyoctanoyl-CoA hydro-lyase (rxn03247_c0), EC 4.2.1.17, 4.2.1.74
   (S)-Hydroxyoctanoyl-CoA ⇌ H2O + (2E)-Octenoyl-CoA  (cytosol)
   Genes: B840_RS02535 and B840_RS12010 and B840_RS12020 and B840_RS06605
   KEGG R04746

8. Decanoyl-CoA:acetyl-CoA C-acyltransferase (rxn03243_c0), EC 2.3.1.16
   Acetyl-CoA + Decanoyl-CoA ⇌ CoA + 3-Oxododecanoyl-CoA  (cytosol)
   Genes: B840_RS12015 and B840_RS09470
   KEGG R04742

9. butanoyl-CoA:acetyl-CoA C-butanoyltransferase (rxn00874_c0), EC 2.3.1.16, 2.3.1.9
   Acetyl-CoA + Butyryl-CoA ⇌ CoA + 3-Oxohexanoyl-CoA  (cytosol)
   Genes: (B840_RS12015 and B840_RS09470) or (B840_RS12015 and B840_RS10875)
   KEGG R01177

10. (S)-3-Hydroxytetradecanoyl-CoA hydro-lyase (rxn03241_c0), EC 4.2.1.17, 4.2.1.74
   (S)-3-Hydroxytetradecanoyl-CoA ⇌ H2O + (2E)-Tetradecenoyl-CoA  (cytosol)
   Genes: B840_RS02535 and B840_RS12010 and B840_RS12020 and B840_RS06605
   KEGG R04740

11. Lauroyl-CoA:acetyl-CoA C-acyltransferase (rxn06510_c0), EC 2.3.1.16
   Acetyl-CoA + Lauroyl-CoA ⇌ CoA + 3-Oxotetradecanoyl-CoA  (cytosol)
   Genes: B840_RS12015 and B840_RS09470
   KEGG R03858

Genes: B840_RS12015, B840_RS09470, B840_RS02535, B840_RS12010, B840_RS12020, B840_RS06605, B840_RS10875